Glycolysis/gluconeogenesis in Staphylococcus aureus subsp aureus ATCC 51811
Subsystem of AGORA2 Staphylococcus aureus subsp aureus ATCC 51811, a genome-scale metabolic model of Staphylococcus aureus subsp aureus ATCC 51811, version 2.01. It holds 32 reactions and 32 genes.

1. 6-phospho-beta-glucosidase (6PHBG), EC 3.2.1.86
   H2O + Salicin 6-phosphate => 2-(Hydroxymethyl)phenol + D-Glucose 6-phosphate  (cytosol)
   Genes: HMPREF0782_RS11460
   MetaNetX MNXR68225

2. alpha-D-Glucose 6-phosphate ketol-isomerase (G6PI), EC 5.3.1.9
   D-Glucose 6-phosphate <=> beta-D-glucose 6-phosphate  (cytosol)
   Genes: HMPREF0782_RS08765
   MetaNetX MNXR69084

3. beta-D-Glucose 6-phosphate ketol-isomerase (G6PI3), EC 5.3.1.9
   beta-D-glucose 6-phosphate <=> D-Fructose 6-phosphate  (cytosol)
   Genes: HMPREF0782_RS08765
   MetaNetX MNXR82946

4. Phosphofructokinase (PFK), EC 2.7.1.11
   ATP + D-Fructose 6-phosphate => ADP + D-Fructose 1,6-bisphosphate + H+  (cytosol)
   Genes: 762962.3.290_22.peg
   MetaNetX MNXR102507

5. Fructose-Bisphosphate Aldolase (FBA), EC 4.1.2.13
   D-Fructose 1,6-bisphosphate <=> Dihydroxyacetone phosphate + Glyceraldehyde 3-phosphate  (cytosol)
   Genes: 762962.3.1899_4.peg or 762962.3.2382_5.peg
   Rhea 14732; KEGG R01068; MetaNetX MNXR99459

6. Triose-Phosphate Isomerase (TPI), EC 5.3.1.1
   Dihydroxyacetone phosphate <=> Glyceraldehyde 3-phosphate  (cytosol)
   Genes: 762962.3.1204_45.peg
   KEGG R01015; MetaNetX MNXR104918

7. Glyceraldehyde-3-Phosphate Dehydrogenase (GAPD), EC 1.2.1.12, 1.2.1.59
   Glyceraldehyde 3-phosphate + NAD+ + phosphate <=> 3-Phospho-D-glyceroyl phosphate + H+ + NADH  (cytosol)
   Rhea 10303; KEGG R01061; MetaNetX MNXR100040

8. Acylphosphatase (ACYP), EC 3.6.1.7
   3-Phospho-D-glyceroyl phosphate + H2O => 3-Phospho-D-glycerate + H+ + phosphate  (cytosol)
   Genes: HMPREF0782_RS06585
   KEGG R01515; MetaNetX MNXR95410

9. Phosphoglycerate Kinase (PGK), EC 2.7.2.3
   3-Phospho-D-glycerate + ATP <=> 3-Phospho-D-glyceroyl phosphate + ADP  (cytosol)
   Genes: 762962.3.1205_30.peg
   Rhea 14804; KEGG R01512; MetaNetX MNXR102538

10. Phosphoglycerate Mutase (PGM), EC 5.4.2.1, 5.4.2.11, 5.4.2.12
   D-Glycerate 2-phosphate <=> 3-Phospho-D-glycerate  (cytosol)
   Genes: 762962.3.1203_34.peg or 762962.3.2091_33.peg
   Rhea 15904; KEGG R01518; MetaNetX MNXR102547

11. Fructose-Bisphosphatase (FBP), EC 3.1.3.11
   D-Fructose 1,6-bisphosphate + H2O => D-Fructose 6-phosphate + phosphate  (cytosol)
   Genes: 762962.3.1994_9.peg
   MetaNetX MNXR99465

12. Glucose-6-Phosphate Isomerase (PGI), EC 5.3.1.9
   D-Glucose 6-phosphate <=> D-Fructose 6-phosphate  (cytosol)
   Genes: 762962.3.1108_27.peg
   MetaNetX MNXR102535

13. Phosphoglucomutase (PGMT), EC 5.4.2.2, 5.4.2.5, 5.4.2.8
   D-Glucose 1-phosphate <=> D-Glucose 6-phosphate  (cytosol)
   KEGG R08639; MetaNetX MNXR102548

14. Salicin 6 phosphate glucohydrolase (6PHBG2), EC 3.2.1.86
   H2O + Salicin 6-phosphate => 2-(Hydroxymethyl)phenol + beta-D-glucose 6-phosphate  (cytosol)
   Genes: HMPREF0782_RS11460
   MetaNetX MNXR54928

15. Arbutin 6-phosphate glucohydrolase (AB6PGH), EC 3.2.1.86
   Arbutin 6-phosphate + H2O => D-Glucose 6-phosphate + Hydroquinone  (cytosol)
   Genes: HMPREF0782_RS11460
   MetaNetX MNXR80352

16. Arbutin 6-phosphate glucohydrolase (AB6PGH2), EC 3.2.1.86
   Arbutin 6-phosphate + H2O => beta-D-glucose 6-phosphate + Hydroquinone  (cytosol)
   Genes: HMPREF0782_RS11460
   MetaNetX MNXR79708

17. alcohol dehydrogenase (ethanol) (ALCD2x), EC 1.1.1.1, 1.1.1.71
   Ethanol + NAD+ <=> Acetaldehyde + H+ + NADH  (cytosol)
   Genes: HMPREF0782_RS12640 or HMPREF0782_RS10040 or HMPREF0782_RS12045
   Rhea 25293; KEGG R00754; MetaNetX MNXR95725

18. Aldehyde Dehydrogenase (Acetaldehyde, NAD) (ALDD2x), EC 1.2.1.3, 1.2.1.5
   Acetaldehyde + H2O + NAD+ => Acetate + 2 H+ + NADH  (cytosol)
   Genes: HMPREF0782_RS15425 or HMPREF0782_RS16040
   Rhea 25297; KEGG R00710; MetaNetX MNXR95749

19. Acetyl Coenzyme A Synthetase (ACS), EC 6.2.1.1
   Acetate + ATP + CoA => Acetyl-CoA + AMP + Diphosphate  (cytosol)
   Genes: HMPREF0782_RS04750
   Rhea 23179; KEGG R00235; MetaNetX MNXR95413

20. pyruvate dehydrogenase (dihydrolipoamide) reversible (PDHbr), EC 2.3.1.12
   S-Acetyldihydrolipoamide + CoA <=> Acetyl-CoA + dihydrolipoamide  (cytosol)
   Genes: HMPREF0782_RS08125
   MetaNetX MNXR55828

21. pyruvate dehydrogenase (dihydrolipoamide dehydrogenase) (PDHc), EC 1.8.1.4
   dihydrolipoamide + NAD+ => H+ + lipoamide + NADH  (cytosol)
   Genes: HMPREF0782_RS05755 or HMPREF0782_RS08120 or HMPREF0782_RS10140
   MetaNetX MNXR55548

22. Thiamin diphosphate carboxylase (THMPPC)
   Acetaldehyde + Thiamine diphosphate <=> Hydroxy ethyl Thiamin diphosphate  (cytosol)
   Genes: HMPREF0782_RS11850
   MetaNetX MNXR73687

23. aldehyde dehydrogenase D glyceraldehyde NAD (ALDD8x)
   D-Glyceraldehyde + H2O + NAD+ => D-glycerate + 2 H+ + NADH  (cytosol)
   Genes: HMPREF0782_RS16040 or HMPREF0782_RS15425

24. 6-phospho-beta-glucosidase (BGLA1), EC 3.2.1.86
   6-Phospho-beta-D-glucosyl-(1,4)-D-glucose + H2O => D-Glucose 6-phosphate + D-glucose  (cytosol)
   Genes: HMPREF0782_RS11460
   MetaNetX MNXR93692

25. aldose 1-epimerase (glucose), reversible (GALM1r), EC 5.1.3.3
   beta D-glucose <=> D-glucose  (cytosol)
   Genes: HMPREF0782_RS14380
   MetaNetX MNXR93728

26. Hexokinase (D-Glucose:ATP) (HEX1), EC 2.7.1.1, 2.7.1.2
   ATP + D-glucose => ADP + D-Glucose 6-phosphate + H+  (cytosol)
   Genes: HMPREF0782_RS05620
   Rhea 17828; KEGG R00299; MetaNetX MNXR100612

27. Enolase (ENO), EC 4.2.1.11
   D-Glycerate 2-phosphate <=> H2O + Phosphoenolpyruvate  (cytosol)
   Genes: 762962.3.1202_3.peg
   Rhea 10167; KEGG R00658; MetaNetX MNXR97932

28. Pyruvate Kinase (PYK), EC 2.7.1.40
   ADP + H+ + Phosphoenolpyruvate => ATP + Pyruvate  (cytosol)
   Genes: 762962.3.291_36.peg
   Rhea 18160; KEGG R00200; MetaNetX MNXR103371

29. L-Lactate Dehydrogenase (LDH_L), EC 1.1.1.27
   L-lactate + NAD+ <=> H+ + NADH + Pyruvate  (cytosol)
   Genes: HMPREF0782_RS13085 or HMPREF0782_RS11590
   Rhea 23447; KEGG R00703; MetaNetX MNXR101040

30. fructose-1-phosphate kinase (FRUK), EC 2.7.1.56
   ATP + D-Fructose 1-phosphate => ADP + D-Fructose 1,6-bisphosphate + H+  (cytosol)
   Genes: HMPREF0782_RS15070 and HMPREF0782_RS09600
   MetaNetX MNXR2301

31. ATPD-glucose 6-phosphotransferase (HEXb), EC 2.7.1.1
   ATP + beta D-glucose => ADP + beta-D-glucose 6-phosphate + H+  (cytosol)
   Genes: HMPREF0782_RS05620
   MetaNetX MNXR5673

32. Phosphofructokinase (PFK_2), EC 2.7.1.11
   ATP + D-Tagatose 6-phosphate => ADP + H+ + D-Tagatose 1,6-biphosphate  (cytosol)
   Genes: (HMPREF0782_RS09600 and HMPREF0782_RS15070) or HMPREF0782_RS04930
   MetaNetX MNXR4173